Pathway: Biosynthesis of various plant secondary metabolites - Methylobacterium sp. CLZ
KEGG pathway mecl00999
Organism: Methylobacterium sp. CLZ (Prokaryotes > Bacteria > Alphaproteobacteria > Methylobacterium)
Genes are placed on KEGG's reference pathway by orthology. The organism may not use every step.
Only part of this genome's gene assignments is listed here.
Class: Metabolism > Biosynthesis of other secondary metabolites

Reactions:
  L-Methionine => S-Adenosyl-L-methionine. Orthophosphate + Diphosphate + S-Adenosyl-L-methionine <=> ATP + L-Methionine + H2O (R00177, EC 2.5.1.6). Catalysed by S-adenosylmethionine synthetase: CLZ_15260.
  cis-beta-D-Glucosyl-2-hydroxycinnamate => cis-2-Hydroxycinnamate. cis-beta-D-Glucosyl-2-hydroxycinnamate + H2O <=> cis-2-Hydroxycinnamate + D-Glucose (R04998, EC 3.2.1.21). Catalysed by beta-glucosidase: CLZ_11330.
  3-Dehydroshikimate => 3,5-Dehydroshikimate. 3-Dehydroshikimate + NADP+ <=> 3,5-Dehydroshikimate + NADPH + H+ (R12885, EC 1.1.1.25). Catalysed by shikimate dehydrogenase: CLZ_06800.
